One subsystem of Bacteroides_massiliensis_B846dnLKV334 (opencobra/cobratoolbox), a genome-scale metabolic model of Phocaeicola massiliensis: 19 reactions and 23 genes.

1. aspartate kinase, irreversible
   L-aspartate(1-) + ATP -> 4-Phospho-L-aspartate + ADP  (cytosol)
   Genes: 1121098.3.peg.1270 or 1121098.3.peg.1503 or 1121098.3.peg.2224

2. aspartate-semialdehyde dehydrogenase, EC 1.2.1.11
   L-Aspartate 4-semialdehyde + NADP+ + phosphate <-> 4-Phospho-L-aspartate + H+ + NADPH  (cytosol)
   Genes: 1121098.3.peg.176

3. Choline sulfate sulfohydrolase, EC 3.1.6.6
   Choline sulfate + H2O -> Choline + H+ + sulfate  (cytosol)
   Genes: g.29559.CDS.445 or g.29559.CDS.3558

4. choline dehydrogenase, EC 1.1.1, 1.1.1.1
   Choline + NAD+ -> betaine aldehyde + H+ + NADH  (cytosol)
   Genes: g.29559.CDS.2285

5. homoserine dehydrogenase (NADH)
   L-homoserine + NAD+ <-> L-Aspartate 4-semialdehyde + H+ + NADH  (cytosol)
   Genes: 1121098.3.peg.2224

6. homoserine dehydrogenase (NADPH), EC 1.1.1.3
   L-homoserine + NADP+ <-> L-Aspartate 4-semialdehyde + H+ + NADPH  (cytosol)
   Genes: 1121098.3.peg.2224

7. homoserine kinase, EC 2.7.1.39
   ATP + L-homoserine -> ADP + H+ + O-phosphonato-L-homoserine(2-)  (cytosol)
   Genes: 1121098.3.peg.2223

8. Threonine Synthase, EC 4.2.3.1
   H2O + O-phosphonato-L-homoserine(2-) -> phosphate + L-threonine  (cytosol)
   Genes: 1121098.3.peg.2222

9. Threonine aldolase
   L-threonine -> acetaldehyde + Glycine  (cytosol)
   Genes: 1121098.3.peg.3222

10. glycine-cleavage complex, EC 1.4.4.2
   Glycine + H+ + Lipoylprotein -> S-Aminomethyldihydrolipoylprotein + CO2  (cytosol)
   Genes: g.29559.CDS.1361

11. glycine cleavage complex, EC 2.1.2.10
   S-Aminomethyldihydrolipoylprotein + 5,6,7,8-Tetrahydrofolate -> Dihydrolipolprotein + 5,10-Methylenetetrahydrofolate + Ammonium  (cytosol)
   Genes: (g.29559.CDS.1591 and g.29559.CDS.3224) or g.29559.CDS.3293

12. glycine-cleavage complex, EC 1.8.1.4
   Dihydrolipolprotein + NAD+ -> H+ + Lipoylprotein + NADH  (cytosol)
   Genes: g.29559.CDS.3644 or (g.29559.CDS.3224 and g.29559.CDS.1361) or (g.29559.CDS.3224 and unknown genes

13. Glycine Hydroxymethyltransferase, Reversible, EC 2.1.2.1
   L-serine + 5,6,7,8-Tetrahydrofolate <-> Glycine + H2O + 5,10-Methylenetetrahydrofolate  (cytosol)
   Genes: 1121098.3.peg.1387

14. glycine C-acetyltransferase, EC 2.3.1.29, 2.3.1.37
   Acetyl-CoA + Glycine <-> L-2-amino-3-oxobutanoic acid + CoA  (cytosol)
   Genes: 1121098.3.peg.3460

15. L-threonine dehydrogenase, EC 1.1.1.103
   NAD+ + L-threonine -> L-2-amino-3-oxobutanoic acid + H+ + NADH  (cytosol)
   Genes: 1121098.3.peg.3461

16. L-Threonine Deaminase, EC 4.3.1.19
   L-threonine -> 2-Oxobutanoate + Ammonium  (cytosol)

17. 3-Phospho-D-glycerateNAD+ 2-oxidoreductase
   3-Phospho-D-glycerate + NAD+ <-> 3-phosphonatooxypyruvate(3-) + H+ + NADH  (cytosol)
   Genes: 1121098.3.peg.1055 or 1121098.3.peg.805

18. Phosphoserine Transaminase, EC 2.6.1.52
   3-phosphonatooxypyruvate(3-) + L-glutamate(1-) -> 2-Oxoglutarate + O-Phospho-L-serine  (cytosol)
   Genes: 1121098.3.peg.1054

19. Phosphoserine Phosphatase (L-Serine), EC 3.1.3.3
   H2O + O-Phospho-L-serine -> phosphate + L-serine  (cytosol)
   Genes: 1121098.3.peg.784 or 1121098.3.peg.995

Genes: 1121098.3.peg.176, 1121098.3.peg.1270, 1121098.3.peg.1503, 1121098.3.peg.2224, g.29559.CDS.2285, g.29559.CDS.445, g.29559.CDS.3558, g.29559.CDS.1361, g.29559.CDS.1591, g.29559.CDS.3224, g.29559.CDS.3293, g.29559.CDS.3644, 1121098.3.peg.1387, 1121098.3.peg.3460, 1121098.3.peg.2223, 1121098.3.peg.1055, 1121098.3.peg.805, 1121098.3.peg.1054, 1121098.3.peg.784, 1121098.3.peg.995, 1121098.3.peg.3222, 1121098.3.peg.3461, 1121098.3.peg.2222

Subsystem: Glycine, serine, alanine, and threonine metabolism